# De Novo Triacylglycerol Biosynthesis TG(14:0/18:1(11Z)/22:6(4Z,7Z,10Z,13Z,16Z,19Z)) (SMP0072831, PW073847)

Organism: Bos taurus
Category: Metabolic
Propagated by homology from PW017338

## Description
A triglyceride (TG, triacylglycerol, TAG, or triacylglyceride) is an ester derived from glycerol and three fatty acids. Triglycerides are the main constituents of body fat in humans and other animals, as well as vegetable fat. They are also present in the blood to enable the bidirectional transference of adipose fat and blood glucose from the liver, and are a major component of human skin oils (Wikipedia). De novo biosynthesis of triglycerides is also known as the phosphatidic acid pathway, and it is mainly associated with the liver and adipose tissue. All membrane-localized enzymes are coloured dark green in the image. First, dihydroxyacetone phosphate (or glycerone phosphate) from glycolysis is used by the cytosolic enzyme glycerol-3-phosphate dehydrogenase [NAD(+)] to synthesize sn-glycerol 3-phosphate. Second, the mitochondrial outer membrane enzyme glycerol-3-phosphate acyltransferase esterifies an acyl-group to the sn-1 position of sn-glycerol 3-phosphate to form 1-acyl-sn-glycerol 3-phosphate (lysophosphatidic acid or LPA). The next three steps are localized to the endoplasmic reticulum membrane. The enzyme 1-acyl-sn-glycerol-3-phosphate acyltransferase converts LPA into phosphatidic acid (1,2-diacyl-sn-glycerol 3-phosphate) by esterifying an acyl-group to the sn-2 position of the glycerol backbone. Next, magnesium-dependent phosphatidate phosphatase catalyzes the conversion of phosphatidic acid into diacylglycerol. Last, the enzyme diacylglycerol O-acyltransferase synthesizes triacylglycerol from diacylglycerol and a fatty acyl-CoA.

## Proteins
Glycerol-3-phosphate dehydrogenase [NAD(+)], cytoplasmic (GPD1, Q5EA88); Dihydroxyacetone phosphate acyltransferase (GNPAT, A4IF87); Lipin 1 (LPIN1, E1BPE8); Diacylglycerol O-acyltransferase 1 (DGAT1, Q8MK44); 1-acyl-sn-glycerol-3-phosphate acyltransferase alpha (AGPAT1, Q95JH2)

## Metabolites
Coenzyme A; DG(14:0/18:1(11Z)/0:0); Dihydroxyacetone phosphate; Docosahexaenoyl-CoA; Glycerol 3-phosphate; Hydrogen Ion; LPA(14:0/0:0); NAD; NADH; PA(14:0/18:1(11Z)); Phosphate; TG(14:0/18:1(11Z)/22:6(4Z,7Z,10Z,13Z,16Z,19Z)); Tetradecanoyl-CoA; Water; cis-Vaccenoyl-CoA

## Reactions and transport
1. NADH + Dihydroxyacetone phosphate + Hydrogen Ion => NAD + Glycerol 3-phosphate; enzyme: Glycerol-3-phosphate dehydrogenase [NAD(+)], cytoplasmic (GPD1)
2. Tetradecanoyl-CoA + Glycerol 3-phosphate => Coenzyme A + LPA(14:0/0:0); enzyme: Dihydroxyacetone phosphate acyltransferase (GNPAT)
3. Transport: LPA(14:0/0:0) [Mitochondrial Outer Membrane] => LPA(14:0/0:0) [Endoplasmic Reticulum Membrane]
4. LPA(14:0/0:0) + cis-Vaccenoyl-CoA => Coenzyme A + PA(14:0/18:1(11Z)); enzyme: 1-acyl-sn-glycerol-3-phosphate acyltransferase alpha (AGPAT1)
5. Water + PA(14:0/18:1(11Z)) => DG(14:0/18:1(11Z)/0:0) + Phosphate; enzyme: Lipin 1 (LPIN1)
6. Docosahexaenoyl-CoA + DG(14:0/18:1(11Z)/0:0) => Coenzyme A + TG(14:0/18:1(11Z)/22:6(4Z,7Z,10Z,13Z,16Z,19Z)); enzyme: Diacylglycerol O-acyltransferase 1 (DGAT1)

## Linked pathways
Glycolysis via Dihydroxyacetone phosphate

## References
PMID 8944226